Membrane Lipid Metabolism in an organism or community that the file does not name
Subsystem of NT5014 (franciscozorrilla/melanie_screen_GEMs), a genome-scale metabolic model of an organism or community that the file does not name. It holds 63 reactions and 11 genes.
The model file names no subsystems; reactions are grouped by the subsystem or pathway that their identifiers have in BiGG, VMH, KEGG or MetaCyc, so a group may be only a fragment of its pathway.

1. Acyl-CoA dehydrogenase (butanoyl-CoA), EC 1.3.99.3
   Butanoyl-CoA + FAD <-> Crotonoyl-CoA + FADH2  (cytosol)
   Genes: NZ_DS499579_1_214

2. 3-hydroxyacyl-CoA dehydratase (3-hydroxybutanoyl-CoA), EC 4.2.1.55
   (S)-3-Hydroxybutanoyl-CoA <-> Crotonoyl-CoA + H2O  (cytosol)

3. Acyl-CoA dehydrogenase (hexanoyl-CoA), EC 1.3.99.3
   FAD + Hexanoyl-CoA (n-C6:0CoA) <-> FADH2 + Trans-Hex-2-enoyl-CoA  (cytosol)
   Genes: NZ_DS499579_1_214

4. 3-hydroxyacyl-CoA dehydratase (3-hydroxyhexanoyl-CoA), EC 4.2.1.74
   (S)-3-Hydroxyhexanoyl-CoA <-> H2O + Trans-Hex-2-enoyl-CoA  (cytosol)

5. Acyl-CoA dehydrogenase (octanoyl-CoA), EC 1.3.99.3
   FAD + Octanoyl-CoA (n-C8:0CoA) <-> FADH2 + Trans-Oct-2-enoyl-CoA  (cytosol)
   Genes: NZ_DS499579_1_214

6. 3-hydroxyacyl-CoA dehydratase (3-hydroxyoctanoyl-CoA), EC 4.2.1.74
   (S)-3-Hydroxyoctanoyl-CoA <-> H2O + Trans-Oct-2-enoyl-CoA  (cytosol)

7. Acyl-CoA dehydrogenase (dodecanoyl-CoA), EC 1.3.99.3
   Dodecanoyl-CoA (n-C12:0CoA) + FAD -> Trans-Dodec-2-enoyl-CoA + FADH2  (cytosol)
   Genes: NZ_DS499579_1_214

8. 3-hydroxyacyl-CoA dehydratase (3-hydroxydodecanoyl-CoA), EC 4.2.1.74
   (S)-3-Hydroxydodecanoyl-CoA <-> Trans-Dodec-2-enoyl-CoA + H2O  (cytosol)

9. Acyl-CoA dehydrogenase (tetradecanoyl-CoA), EC 1.3.99.3
   FAD + Tetradecanoyl-CoA (n-C14:0CoA) <-> FADH2 + Trans-Tetradec-2-enoyl-CoA  (cytosol)
   Genes: NZ_DS499579_1_214

10. 3-cis-2-trans-enoyl-CoA isomerase, EC 5.3.3.8
   Tetradecenoyl-CoA (n-C14:1CoA) <-> Trans-Tetradec-2-enoyl-CoA  (cytosol)

11. 3-hydroxyacyl-CoA dehydratase (3-hydroxytetradecanoyl-CoA), EC 4.2.1.74
   (S)-3-Hydroxytetradecanoyl-CoA <-> H2O + Trans-Tetradec-2-enoyl-CoA  (cytosol)

12. Acyl-CoA dehydrogenase (octadecanoyl-CoA)
   FAD + Stearoyl-CoA (n-C18:0CoA) <-> FADH2 + Trans-Octadec-2-enoyl-CoA  (cytosol)
   Genes: NZ_DS499579_1_214

13. 3-cis-2-trans-enoyl-CoA isomerase, EC 5.3.3.8
   Octadecenoyl-CoA (n-C18:1CoA) <-> Trans-Octadec-2-enoyl-CoA  (cytosol)

14. 3-hydroxyacyl-CoA dehydratase (3-hydroxyoctadecanoyl-CoA), EC 4.2.1.134
   (S)-3-Hydroxyoctadecanoyl-CoA <-> H2O + Trans-Octadec-2-enoyl-CoA  (cytosol)

15. 3-cis-2-trans-enoyl-CoA isomerase, EC 5.3.3.8
   Hexadecenoyl-CoA (n-C16:1CoA) <-> Trans-Hexadec-2-enoyl-CoA  (cytosol)

16. Acyl-CoA dehydrogenase (hexadecanoyl-CoA), EC 1.3.99.3
   FAD + Palmitoyl-CoA (n-C16:0CoA) <-> FADH2 + Trans-Hexadec-2-enoyl-CoA  (cytosol)
   Genes: NZ_DS499579_1_214

17. 3-hydroxyacyl-CoA dehydratase (3-hydroxyhexadecanoyl-CoA), EC 4.2.1.74
   (S)-3-Hydroxyhexadecanoyl-CoA <-> H2O + Trans-Hexadec-2-enoyl-CoA  (cytosol)

18. Acetyl-CoA C-acetyltransferase, EC 2.3.1.9
   2 Acetyl-CoA <-> Acetoacetyl-CoA + CoA  (cytosol)

19. 3-hydroxyacyl-CoA dehydrogenase (acetoacetyl-CoA), EC 1.1.1.35
   Acetoacetyl-CoA + H+ + NADH <-> (S)-3-Hydroxybutanoyl-CoA + NAD+  (cytosol)

20. 3-ketoacyl-CoA thiolase, EC 2.3.1.9
   Acetoacetyl-CoA + CoA -> 2 Acetyl-CoA  (cytosol)

21. Acetyl-CoA C-acyltransferase (butanoyl-CoA) (r), EC 2.3.1.9
   Acetyl-CoA + Butanoyl-CoA <-> 3-Oxohexanoyl-CoA + CoA  (cytosol)

22. 3-hydroxyacyl-CoA dehydrogenase (3-oxohexanoyl-CoA), EC 1.1.1.35
   3-Oxohexanoyl-CoA + H+ + NADH <-> (S)-3-Hydroxyhexanoyl-CoA + NAD+  (cytosol)

23. 3-hydroxyacyl-CoA dehydrogenase (3-oxohexanoyl-CoA), EC 1.1.1.35
   (S)-3-Hydroxyhexanoyl-CoA + NAD+ -> 3-Oxohexanoyl-CoA + H+ + NADH  (cytosol)

24. Acetyl-CoA C-acyltransferase (hexanoyl-CoA) (r), EC 2.3.1.9
   Acetyl-CoA + Hexanoyl-CoA (n-C6:0CoA) <-> 3-Oxooctanoyl-CoA + CoA  (cytosol)

25. 3-hydroxyacyl-CoA dehydrogenase (3-oxooctanoyl-CoA), EC 1.1.1.35
   3-Oxooctanoyl-CoA + H+ + NADH <-> (S)-3-Hydroxyoctanoyl-CoA + NAD+  (cytosol)

26. 3-hydroxyacyl-CoA dehydrogenase (3-oxooctanoyl-CoA), EC 1.1.1.35
   (S)-3-Hydroxyoctanoyl-CoA + NAD+ -> 3-Oxooctanoyl-CoA + H+ + NADH  (cytosol)

27. Acetyl-CoA C-acyltransferase (octanoyl-CoA) (r), EC 2.3.1.9
   Acetyl-CoA + Octanoyl-CoA (n-C8:0CoA) <-> 3-Oxodecanoyl-CoA + CoA  (cytosol)

28. 3-hydroxyacyl-CoA dehydrogenase (3-oxodecanoyl-CoA), EC 1.1.1.35
   3-Oxodecanoyl-CoA + H+ + NADH <-> (S)-3-Hydroxydecanoyl-CoA + NAD+  (cytosol)

29. 3-hydroxyacyl-CoA dehydratase (3-hydroxydecanoyl-CoA), EC 4.2.1.74
   (S)-3-Hydroxydecanoyl-CoA <-> Trans-Dec-2-enoyl-CoA + H2O  (cytosol)

30. Acyl-CoA dehydrogenase (decanoyl-CoA), EC 1.3.99.3
   Decanoyl-CoA (n-C10:0CoA) + FAD <-> Trans-Dec-2-enoyl-CoA + FADH2  (cytosol)
   Genes: NZ_DS499579_1_214

31. 3-hydroxyacyl-CoA dehydrogenase (3-oxodecanoyl-CoA), EC 1.1.1.35
   (S)-3-Hydroxydecanoyl-CoA + NAD+ -> 3-Oxodecanoyl-CoA + H+ + NADH  (cytosol)

32. Acetyl-CoA C-acyltransferase (dodecanoyl-CoA) (r), EC 2.3.1.9
   Acetyl-CoA + Dodecanoyl-CoA (n-C12:0CoA) <-> 3-Oxotetradecanoyl-CoA + CoA  (cytosol)

33. 3-hydroxyacyl-CoA dehydrogenase (3-oxotetradecanoyl-CoA), EC 1.1.1.35
   3-Oxotetradecanoyl-CoA + H+ + NADH <-> (S)-3-Hydroxytetradecanoyl-CoA + NAD+  (cytosol)

34. 3-hydroxyacyl-CoA dehydrogenase (3-oxotetradecanoyl-CoA), EC 1.1.1.35
   (S)-3-Hydroxytetradecanoyl-CoA + NAD+ -> 3-Oxotetradecanoyl-CoA + H+ + NADH  (cytosol)

35. Acetyl-CoA C-acyltransferase (tetradecanoyl-CoA) (r), EC 2.3.1.9
   Acetyl-CoA + Tetradecanoyl-CoA (n-C14:0CoA) <-> 3-Oxohexadecanoyl-CoA + CoA  (cytosol)

36. 3-hydroxyacyl-CoA dehydrogenase (3-oxohexadecanoyl-CoA), EC 1.1.1.35
   3-Oxohexadecanoyl-CoA + H+ + NADH <-> (S)-3-Hydroxyhexadecanoyl-CoA + NAD+  (cytosol)

37. 3-hydroxyacyl-CoA dehydrogenase (3-oxohexadecanoyl-CoA), EC 1.1.1.35
   (S)-3-Hydroxyhexadecanoyl-CoA + NAD+ -> 3-Oxohexadecanoyl-CoA + H+ + NADH  (cytosol)

38. Acetyl-CoA acyltransferase (hexadecanoyl-CoA), (r)
   3-Oxooctadecanoyl-CoA + CoA <-> Acetyl-CoA + Palmitoyl-CoA (n-C16:0CoA)  (cytosol)

39. Acetyl-CoA carboxylase, EC 6.4.1.2
   Acetyl-CoA + ATP + Bicarbonate -> ADP + H+ + Malonyl-CoA + Phosphate  (cytosol)
   Genes: NZ_DS499577_1_308 or NZ_DS499577_1_806

40. Malonyl-CoA-ACP transacylase, EC 2.3.1.86
   Acyl carrier protein + Malonyl-CoA <-> CoA + Malonyl-[acyl-carrier protein]  (cytosol)
   Genes: NZ_DS499577_1_63 or NZ_DS499580_1_21 or (NZ_DS499577_1_63 and NZ_DS499580_1_21)

41. Fatty acid biosynthesis (n-C12:0)
   Acetoacetyl-ACP + 14 H+ + 4 Malonyl-[acyl-carrier protein] + 10 NADPH -> 4 Acyl carrier protein + 4 CO2 + Dodecanoyl-ACP (n-C12:0ACP) + 5 H2O + 10 NADP+  (cytosol)
   Genes: NZ_DS499580_1_289 or (NZ_DS499580_1_22 and NZ_DS499580_1_289)

42. Acetyl-CoA ACP transacylase, EC 2.3.1.86
   Acyl carrier protein + Acetyl-CoA <-> Acetyl-ACP + CoA  (cytosol)
   Genes: NZ_DS499580_1_21 or NZ_DS499580_1_22 or NZ_DS499581_1_93

43. Beta-ketoacyl-ACP synthase, EC 2.3.1.86
   Acetyl-ACP + H+ + Malonyl-[acyl-carrier protein] -> Acyl carrier protein + Acetoacetyl-ACP + CO2  (cytosol)
   Genes: NZ_DS499580_1_22 or NZ_DS499581_1_93

44. Fatty acid biosynthesis (n-C14:0)
   Acetoacetyl-ACP + 17 H+ + 5 Malonyl-[acyl-carrier protein] + 12 NADPH -> 5 Acyl carrier protein + 5 CO2 + 6 H2O + Myristoyl-ACP (n-C14:0ACP) + 12 NADP+  (cytosol)
   Genes: NZ_DS499580_1_289 or (NZ_DS499580_1_22 and NZ_DS499580_1_289)

45. Phosphatidic acid synthase (Ecoli)
   Glycerol 3-phosphate + 0.14 Cis-hexadec-9-enoyl-[acyl-carrier protein] (n-C16:1) + 0.04 Myristoyl-ACP (n-C14:0ACP) + Cis-octadec-11-enoyl-[acyl-carrier protein] (n-C18:1) + 0.72 Palmitoyl-ACP (n-C16:0ACP) + 0.1 Cis-tetradec-7-enoyl-[acyl-carrier protein] (n-C14:1) -> 2 Acyl carrier protein + 0.02 Phosphatidate (E.coli)  (cytosol)

46. CDP-Diacylglycerol synthetase (Ecoli)
   CTP + H+ + 0.02 Phosphatidate (E.coli) <-> Diphosphate + 0.02 CDPdiacylglycerol (E coli)  (cytosol)
   Genes: NZ_DS499581_1_115

47. CDP-Diacylglycerol pyrophostatase (Ecoli)
   H2O + 0.02 CDPdiacylglycerol (E coli) -> CMP + 2 H+ + 0.02 Phosphatidate (E.coli)  (cytosol)

48. Phosphatidylglycerol synthase (Ecoli)
   Glycerol 3-phosphate + 0.02 CDPdiacylglycerol (E coli) <-> CMP + H+ + 0.02 Phosphatidylglycerophosphate (Ecoli)  (cytosol)

49. Phosphatidylglycerol phosphate phosphatase (Ecoli), EC 3.1.3.27
   H2O + 0.02 Phosphatidylglycerophosphate (Ecoli) -> Phosphate + 0.02 Phosphatidylglycerol (Ecoli)  (cytosol)

50. Phosphatidylserine syntase (Ecoli)
   L-Serine + 0.02 CDPdiacylglycerol (E coli) <-> CMP + H+ + 0.02 Phosphatidylserine (Ecoli)  (cytosol)

51. Phosphatidylserine decarboxylase (Ecoli), EC 4.1.1.65
   H+ + 0.02 Phosphatidylserine (Ecoli) -> CO2 + 0.02 Phosphatidylethanolamine (ecoli)  (cytosol)

52. Fatty acid biosynthesis (n-C14:1)
   Acetoacetyl-ACP + 16 H+ + 5 Malonyl-[acyl-carrier protein] + 11 NADPH -> 5 Acyl carrier protein + 5 CO2 + 6 H2O + 11 NADP+ + Cis-tetradec-7-enoyl-[acyl-carrier protein] (n-C14:1)  (cytosol)
   Genes: NZ_DS499580_1_289

53. Fatty acid biosynthesis (n-C16:0)
   Acetoacetyl-ACP + 20 H+ + 6 Malonyl-[acyl-carrier protein] + 14 NADPH -> 6 Acyl carrier protein + 6 CO2 + 7 H2O + 14 NADP+ + Palmitoyl-ACP (n-C16:0ACP)  (cytosol)
   Genes: NZ_DS499580_1_289 or (NZ_DS499580_1_22 and NZ_DS499580_1_289)

54. Fatty acid biosynthesis (n-C16:1)
   Acetoacetyl-ACP + 19 H+ + 6 Malonyl-[acyl-carrier protein] + 13 NADPH -> 6 Acyl carrier protein + 6 CO2 + 7 H2O + Cis-hexadec-9-enoyl-[acyl-carrier protein] (n-C16:1) + 13 NADP+  (cytosol)
   Genes: NZ_DS499580_1_289

55. Fatty acid biosynthesis (n-C18:1)
   Acetoacetyl-ACP + 22 H+ + 7 Malonyl-[acyl-carrier protein] + 15 NADPH -> 7 Acyl carrier protein + 7 CO2 + 8 H2O + 15 NADP+ + Cis-octadec-11-enoyl-[acyl-carrier protein] (n-C18:1)  (cytosol)
   Genes: NZ_DS499580_1_22 and NZ_DS499580_1_289

56. 3-hydroxy-myristoyl-ACP synthesis
   Dodecanoyl-ACP (n-C12:0ACP) + 2 H+ + Malonyl-[acyl-carrier protein] + NADPH -> (R)-3-Hydroxytetradecanoyl-[acyl-carrier protein] + Acyl carrier protein + CO2 + NADP+  (cytosol)
   Genes: NZ_DS499580_1_22 or NZ_DS499580_1_289 or (NZ_DS499577_1_370 and NZ_DS499580_1_22) or (NZ_DS499577_1_403 and NZ_DS499580_1_22) or (NZ_DS499580_1_22 and NZ_DS499580_1_289)

57. Beta-ketoacyl-ACP synthase (2), EC 2.3.1.180
   Acetyl-CoA + H+ + Malonyl-[acyl-carrier protein] -> Acetoacetyl-ACP + CO2 + CoA  (cytosol)
   Genes: NZ_DS499580_1_22 or NZ_DS499581_1_93

58. Malonyl-ACP decarboxylase, EC 4.1.1.87
   H+ + Malonyl-[acyl-carrier protein] -> Acetyl-ACP + CO2  (cytosol)
   Genes: NZ_DS499580_1_22 or NZ_DS499581_1_93

59. Acetyl-CoA C-acyltransferase (decanoyl-CoA) (r), EC 2.3.1.9
   3-Oxododecanoyl-CoA + CoA -> Acetyl-CoA + Decanoyl-CoA (n-C10:0CoA)  (cytosol)

60. 3-hydroxyacyl-CoA dehydrogenase (3-oxododecanoyl-CoA), EC 1.1.1.35
   3-Oxododecanoyl-CoA + H+ + NADH <-> (S)-3-Hydroxydodecanoyl-CoA + NAD+  (cytosol)

61. 3-hydroxyacyl-CoA dehydrogenase (3-oxododecanoyl-CoA), EC 1.1.1.35
   (S)-3-Hydroxydodecanoyl-CoA + NAD+ -> 3-Oxododecanoyl-CoA + H+ + NADH  (cytosol)

62. 3-hydroxyacyl-CoA dehydrogenase (3-oxooctadecanoyl-CoA), peroxisomal, EC 1.1.1.35
   3-Oxooctadecanoyl-CoA + H+ + NADH <-> (S)-3-Hydroxyoctadecanoyl-CoA + NAD+  (cytosol)

63. 3-hydroxyacyl-CoA dehydrogenase (3-oxooctadecanoyl-CoA), EC 1.1.1.35
   (S)-3-Hydroxyoctadecanoyl-CoA + NAD+ -> 3-Oxooctadecanoyl-CoA + H+ + NADH  (cytosol)